Stanieria-Cyanosphaera (paromita98/RECONSTRUCTION-OF-GENOME-SCALE-METABOLIC-MODEL): sulfur oxidation I (aerobic)
Organism: Stanieria cyanosphaera
3 reactions.

- H2O + O2 + S -> H+ + Sulfite in the cytosol. Sulfur:oxygen oxidoreductase (EC 1.13.11.18), no gene assigned.
- H2O + O2 + S-Sulfanylglutathione -> 2 H+ + GSH + Sulfite in the cytosol. S-sulfanylglutathione:oxygen oxidoreductase (EC 1.13.11.18), no gene assigned.
- H+ + GSH + S <-> S-Sulfanylglutathione in the cytosol. R08677 (EC 1.13.11.18), no gene assigned.